Pentose phosphate pathway in Escherichia coli KTE215
Subsystem of AGORA2 Escherichia coli KTE215, a genome-scale metabolic model of Escherichia coli KTE215, version 2.01. It holds 31 reactions and 49 genes.

1. 5-dehydro-D-gluconate reductase, EC 1.1.1.69
   5-Dehydro-D-gluconate + H+ + NADPH <=> D-gluconate + NADP+  (cytosol)
   Genes: A175_RS00420 or WP_000998695.1

2. Gluconate dehydratase, EC 4.2.1.39
   D-gluconate => 2-Dehydro-3-deoxy-D-gluconate + H2O  (cytosol)
   Genes: WP_001273939.1

3. gluconokinase, EC 2.7.1.12
   ATP + D-gluconate => 6-Phospho-D-gluconate + ADP + H+  (cytosol)
   Genes: (A175_RS00410 or WP_000108320.1 or A175_RS04700) or (A175_RS00410 or WP_000108320.1 or A175_RS04700)

4. 6-phosphogluconate dehydratase, EC 4.2.1.12
   6-Phospho-D-gluconate => 2-Dehydro-3-deoxy-D-gluconate 6-phosphate + H2O  (cytosol)
   Genes: 1181761.3.2052_2.peg

5. 2-dehydro-3-deoxy-phosphogluconate aldolase, EC 4.1.2.14
   2-Dehydro-3-deoxy-D-gluconate 6-phosphate => Glyceraldehyde 3-phosphate + Pyruvate  (cytosol)

6. 2-Deoxy-D-ribose-5-phosphate acetaldehyde-lyase, EC 4.1.2.4
   2-deoxy-D-ribose 5-phosphate(2-) <=> Acetaldehyde + Glyceraldehyde 3-phosphate  (cytosol)
   Genes: A175_RS22330

7. Transaldolase, EC 2.2.1.2
   Glyceraldehyde 3-phosphate + Sedoheptulose 7-phosphate <=> D-Erythrose 4-phosphate + D-Fructose 6-phosphate  (cytosol)
   Genes: 1181761.3.185_41.peg or 1181761.3.2734_41.peg

8. Sedoheptulose 1,7-bisphosphate D-glyceraldehyde-3-phosphate-lyase, EC 4.1.2.13
   Sedoheptulose 1,7-bisphosphate <=> Dihydroxyacetone phosphate + D-Erythrose 4-phosphate  (cytosol)
   Genes: A175_RS07820 or A175_RS11755 or WP_000440772.1

9. Transketolase, EC 2.2.1.1
   D-Erythrose 4-phosphate + D-xylulose 5-phosphate(2-) <=> D-Fructose 6-phosphate + Glyceraldehyde 3-phosphate  (cytosol)
   Genes: 1181761.3.2735_42.peg or 1181761.3.3229_42.peg or 1181761.3.4302_42.peg

10. D-xylulose-5-phosphate:thiamin diphosphate glycolaldehydetransferase
   H+ + Thiamine diphosphate + D-xylulose 5-phosphate(2-) <=> alpha,beta-Dihydroxyethyl-ThDP + Glyceraldehyde 3-phosphate  (cytosol)
   Genes: WP_000006816.1

11. Transketolase, EC 2.2.1.1
   alpha-D-Ribose 5-phosphate + D-xylulose 5-phosphate(2-) <=> Glyceraldehyde 3-phosphate + Sedoheptulose 7-phosphate  (cytosol)
   Genes: 1181761.3.2735_42.peg or 1181761.3.3229_42.peg or 1181761.3.4302_42.peg

12. ATPSedoheptulose 7-phosphate 1-phosphotransferase, EC 2.7.1.11
   ATP + Sedoheptulose 7-phosphate => ADP + H+ + Sedoheptulose 1,7-bisphosphate  (cytosol)
   Genes: A175_RS02275

13. Phosphogluconate Dehydrogenase, EC 1.1.1.351, 1.1.1.44
   6-Phospho-D-gluconate + NADP+ => CO2 + NADPH + D-ribulose 5-phosphate(2-)  (cytosol)
   Genes: 1181761.3.2323_18.peg

14. Ribulose 5-Phosphate 3-Epimerase, EC 5.1.3.1
   D-ribulose 5-phosphate(2-) <=> D-xylulose 5-phosphate(2-)  (cytosol)
   Genes: (A175_RS04990 or WP_000816280.1) or (A175_RS12040 or WP_001028394.1)

15. Ribose-5-Phosphate Isomerase, EC 5.3.1.6
   alpha-D-Ribose 5-phosphate <=> D-ribulose 5-phosphate(2-)  (cytosol)
   Genes: 1181761.3.4608_40.peg

16. Deoxyribokinase, EC 2.7.1.15
   ATP + 2-deoxy-D-ribose => 2-deoxy-D-ribose 5-phosphate(2-) + ADP + H+  (cytosol)
   Genes: WP_001619745.1 or WP_000196715.1 or A175_RS03120 or A175_RS07275 or WP_000350265.1

17. 2-Deoxy-D-Ribose 1-Phosphate 1, 5-Phosphomutase Ec:5.4.2.7
   2-Deoxy-D-ribose 1-phosphate <=> 2-deoxy-D-ribose 5-phosphate(2-)  (cytosol)
   Genes: (WP_000816471.1 or WP_000090646.1 or A175_RS22320) or A175_RS01015

18. glucose 6-phosphate dehydrogenase
   D-Glucose 6-phosphate + NADP+ => 6-phospho-D-glucono-1,5-lactone + H+ + NADPH  (cytosol)
   Genes: A175_RS13355 or WP_000301727.1

19. 6-Phosphogluconolactonase, EC 3.1.1.31
   6-phospho-D-glucono-1,5-lactone + H2O => 6-Phospho-D-gluconate + H+  (cytosol)
   Genes: 1181761.3.878_32.peg

20. Glucose dehydrogenase (ubiquinone-8 as acceptor), periplasmatic
   D-glucose [periplasm] + H2O [periplasm] + Ubiquinone-8 [cytosol] => D-gluconate [periplasm] + H+ [periplasm] + Ubiquinol-8 [cytosol]

21. beta-D-Glucose:quinone 1-oxoreductase (menaquinone)
   beta D-glucose + Menaquinone 8 <=> Gluconolactone + Menaquinol 8  (cytosol)
   Genes: 1181761.3.308_17.peg

22. beta-D-Glucose:quinone 1-oxoreductase (ubiquinone), irreversible
   beta D-glucose + Ubiquinone-8 => Gluconolactone + Ubiquinol-8  (cytosol)
   Genes: 1181761.3.308_17.peg

23. ATP:Sedoheptulose 1-Phosphotransferase, EC 2.7.1.3
   Sedoheptulose + ATP <=> Sedoheptulose 1-phosphate + ADP + H+  (cytosol)
   Genes: A175_RS01965

24. L-idonate 5-dehydrogenase, EC 1.1.1.264
   5-Dehydro-D-gluconate + H+ + NADH <=> L-Idonate + NAD+  (cytosol)
   Genes: (A175_RS00415 or WP_001197415.1) or (A175_RS00415 or WP_001197415.1)

25. L-indonate 5-dehydrogenase (NADP), EC 1.1.1.264
   5-Dehydro-D-gluconate + H+ + NADPH => L-Idonate + NADP+  (cytosol)
   Genes: (A175_RS00415 or WP_001197415.1) or (WP_001197415.1 or A175_RS00415)

26. Phosphopentomutase, EC 5.4.2.-, 5.4.2.2, 5.4.2.7
   alpha-D-Ribose 1-phosphate <=> alpha-D-Ribose 5-phosphate  (cytosol)
   Genes: (WP_000090646.1 or WP_000816471.1 or A175_RS22320) or (A175_RS15495 or WP_000775770.1) or A175_RS01015

27. Phosphoribosylpyrophosphate Synthetase, EC 2.7.6.1
   ATP + alpha-D-Ribose 5-phosphate <=> AMP + H+ + 5-Phospho-alpha-D-ribose 1-diphosphate  (cytosol)
   Genes: A175_RS16040 or WP_001298109.1

28. Ribokinase, EC 2.7.1.15
   ATP + D-ribose => ADP + H+ + alpha-D-Ribose 5-phosphate  (cytosol)
   Genes: A175_RS07275 or A175_RS03120 or WP_000350265.1 or WP_001619745.1 or WP_000196715.1

29. D-Ribulokinase, EC 2.7.1.47
   ATP + D-ribulose => ADP + H+ + D-ribulose 5-phosphate(2-)  (cytosol)
   Genes: (WP_000951865.1 or A175_RS21915) or (WP_001195616.1 or A175_RS11720)

30. L-ribulokinase (L-ribulose), EC 2.7.1.16
   ATP + L-Ribulose => ADP + H+ + L-Ribulose 5-phosphate  (cytosol)
   Genes: WP_000951865.1 or A175_RS21915

31. Xylulokinase, EC 2.7.1.17
   ATP + D-xylulose => ADP + H+ + D-xylulose 5-phosphate(2-)  (cytosol)
   Genes: A175_RS04040